Arthrobacter_sp__Leaf145_SEED_model (roschlec/phdproject): genome-scale metabolic model of Arthrobacter sp. Leaf145
File fba_arth145.sbml in the GitHub repository roschlec/phdproject.

The model has 1564 reactions, 1638 metabolites and 1101 genes. Metabolites by compartment: cytosol_0 1416, extracellular_0 222.
The model file names no subsystems; reactions are grouped by the subsystem or pathway that their identifiers have in BiGG, VMH, KEGG or MetaCyc, so a group may be only a fragment of its pathway.

Subsystems (reactions, genes):
- Reactions with no subsystem: 389, 351
- Transport: 136, 168
- Exchange and demand reactions: 113, 0
- Purine metabolism: 64, 59
- Pyrimidine metabolism: 47, 48
- Glycine, serine and threonine metabolism: 32, 64
- Arginine and proline metabolism: 30, 41
- Fatty acid biosynthesis: 25, 29
- Porphyrin and chlorophyll metabolism: 25, 20
- Glycolysis / Gluconeogenesis: 23, 54
- Valine, leucine and isoleucine degradation: 20, 28
- Histidine metabolism: 19, 29
- Alanine, aspartate and glutamate metabolism: 19, 31
- Fatty acid elongation: 18, 15
- Pentose phosphate pathway: 18, 28
- Phenylalanine, tyrosine and tryptophan biosynthesis: 18, 24
- Cysteine and methionine metabolism: 17, 19
- Amino sugar and nucleotide sugar metabolism: 17, 25
- Ubiquinone and other terpenoid-quinone biosynthesis: 17, 23
- Pentose and glucuronate interconversions: 16, 24
- Glyoxylate and dicarboxylate metabolism: 16, 31
- Lipopolysaccharide biosynthesis: 16, 3
- Terpenoid backbone biosynthesis: 15, 13
- Nicotinate and nicotinamide metabolism: 15, 13
- Galactose metabolism: 14, 24
- Folate biosynthesis: 13, 8
- Fructose and mannose metabolism: 13, 16
- Propanoate metabolism: 13, 13
- Pantothenate and CoA biosynthesis: 13, 11
- Tyrosine metabolism: 12, 16
- Valine, leucine and isoleucine biosynthesis: 12, 9
- Starch and sucrose metabolism: 11, 24
- Citrate cycle (TCA cycle): 11, 9
- One carbon pool by folate: 11, 15
- Pyruvate metabolism: 10, 17
- Tryptophan metabolism: 10, 9
- Naphthalene degradation: 10, 10
- Riboflavin metabolism: 9, 8
- Lysine biosynthesis: 9, 9
- Benzoate degradation: 8, 10
- beta-Alanine metabolism: 8, 19
- Glycerophospholipid metabolism: 8, 9
- Thiamine metabolism: 8, 9
- Peptidoglycan biosynthesis: 7, 6
- Phenylalanine metabolism: 7, 14
- Vitamin B6 metabolism: 7, 10
- Steroid hormone biosynthesis: 7, 4
- Inositol phosphate metabolism: 7, 9
- Fatty Acid Degradation: 7, 27
- Lysine degradation: 7, 7
- Streptomycin biosynthesis: 6, 18
- Anthocyanin biosynthesis: 6, 2
- Carotenoid biosynthesis: 5, 4
- Aminobenzoate degradation: 5, 4
- Primary bile acid biosynthesis: 5, 5
- Methane metabolism: 4, 6
- Phenylpropanoid biosynthesis: 4, 1
- Taurine and hypotaurine metabolism: 4, 4
- Geraniol degradation: 4, 4
- D-Glutamine and D-glutamate metabolism: 4, 6
- Carbon fixation in photosynthetic organisms: 4, 6
- Glutathione metabolism: 4, 13
- Glycerolipid metabolism: 4, 15
- Sphingolipid metabolism: 3, 10
- Ether lipid metabolism: 3, 2
- alpha-Linolenic acid metabolism: 3, 3
- Phosphonate and phosphinate metabolism: 3, 4
- Nitrogen metabolism: 3, 7
- Ascorbate and aldarate metabolism: 3, 3
- Polycyclic aromatic hydrocarbon degradation: 3, 4
- Steroid biosynthesis: 3, 2
- Butanoate metabolism: 3, 7
- L-idonate degradation: 3, 2
- Chloroalkane and chloroalkene degradation: 3, 10
- Drug metabolism - cytochrome P450: 3, 6
- Synthesis and degradation of ketone bodies: 3, 7
- Limonene and pinene degradation: 2, 1
- Caprolactam degradation: 2, 2
- Carbon fixation pathways in prokaryotes: 2, 7
- Cyanoamino acid metabolism: 2, 4
- D-Arginine and D-ornithine metabolism: 2, 1
- superpathway of chorismate metabolism: 2, 1
- Xylene degradation: 2, 1
- Styrene degradation: 2, 3
- Lipid A-core biosynthesis (E. coli K-12): 2, 1
- sophoraflavanone G biosynthesis: 2, 2
- adenosylcobalamin biosynthesis II (aerobic): 2, 2
- D-Alanine metabolism: 2, 3
- aerobic respiration I (cytochrome c): 2, 8
- Sulfur metabolism: 2, 2
- Zeatin biosynthesis: 2, 1
- long-chain fatty acid activation: 2, 5
- Drug metabolism - other enzymes: 2, 3
- thiocyanate degradation II: 1, 1
- Flavone and flavonol biosynthesis: 1, 1
- superpathway of purines degradation in plants: 1, 1
- homospermidine biosynthesis: 1, 1
- (aminomethyl)phosphonate degradation: 1, 1
- kievitone detoxification: 1, 1
- Tropane, piperidine and pyridine alkaloid biosynthesis: 1, 1
- iron reduction and absorption: 1, 1
- pyruvate fermentation to opines: 1, 7
- Steroid degradation: 1, 2
- Tetracycline biosynthesis: 1, 1
- fructan biosynthesis: 1, 1
- glycerol degradation I: 1, 1
- citrate lyase activation: 1, 2
- Butirosin and neomycin biosynthesis: 1, 1
- Isoquinoline alkaloid biosynthesis: 1, 1
- Clavulanic acid biosynthesis: 1, 2
- acetyl-CoA fermentation to butanoate II: 1, 2
- 1,3-propanediol biosynthesis (engineered): 1, 1
- Lipoic acid metabolism: 1, 2
- succinoglycan biosynthesis: 1, 2
- Indole alkaloid biosynthesis: 1, 1
- superoxide radicals degradation: 1, 1
- choline-O-sulfate degradation: 1, 3
- TCA cycle VII (acetate-producers): 1, 1
- Diterpenoid biosynthesis: 1, 1
- Dioxin degradation: 1, 3
- Chlorocyclohexane and chlorobenzene degradation: 1, 1
- rubber biosynthesis: 1, 2
- glycerol degradation V: 1, 3
- heterolactic fermentation: 1, 2
- superpathway of phospholipid biosynthesis II (plants): 1, 1
- ATP biosynthesis: 1, 5
- Biotin metabolism: 1, 1
- lactose degradation II: 1, 6
- Toluene degradation: 1, 3
- enterobacterial common antigen biosynthesis: 1, 1
- Metabolism of xenobiotics by cytochrome P450: 1, 6
- L-methionine salvage from L-homocysteine: 1, 1
- Retinol metabolism: 1, 6
- pyruvate to cytochrome bo oxidase electron transfer: 1, 1
- L-lysine biosynthesis V: 1, 1
- Sesquiterpenoid and triterpenoid biosynthesis: 1, 1
- Atrazine degradation: 1, 3
- superpathway of cytosolic glycolysis (plants), pyruvate dehydrogenase and TCA cycle: 1, 1
- trehalose biosynthesis I: 1, 1
- arsenic detoxification (mammals): 1, 1
- superpathway of histidine, purine, and pyrimidine biosynthesis: 1, 1
- sedoheptulose bisphosphate bypass: 1, 1
- Glycosphingolipid biosynthesis - ganglio series: 1, 6
- L-cysteine degradation III: 1, 1
- pentose phosphate pathway (oxidative branch) I: 1, 2
- sorbitol biosynthesis II: 1, 2
- 2'-deoxymugineic acid phytosiderophore biosynthesis: 1, 2
- D-arabinose degradation II: 1, 0

Biomass reaction GramNegativeBiomass auto biomass: 0.00309647 5-Methyltetrahydrofolate + 0.00309647 Tetrahydrofolate + 0.00309647 ACP + 0.010648 Phosphatidylglycerol dioctadecanoyl + 0.00309647 Menaquinone 8 + 0.127801 L-Methionine + 0.135407 GTP + 0.00309647 Pyridoxal phosphate + 35.5403 H2O + 0.00309647 Sulfate + RNA transcription + 0.0472019 L-Tryptophan + 0.00309647 CoA + 0.00309647 Ca2+ + 0.00309647 Ubiquinone-8 + DNA replication + 0.010648 Isoheptadecanoylcardiolipin (B. subtilis) + 0.200831 L-Aspartate + 0.200831 L-Asparagine + 0.00309647 2-Demethylmenaquinone 8 + 0.010648 Diisoheptadecanoylphosphatidylglycerol + 0.0761465 L-Cysteine + 0.219088 L-Glutamine + 0.0250106 Peptidoglycan polymer (n subunits) + 0.00309647 10-Formyltetrahydrofolate + 0.0160207 dGTP + 0.00309647 NADP + 0.427934 L-Alanine + 0.010648 Anteisoheptadecanoylcardiolipin (B. subtilis) + 0.246697 L-Arginine + 0.375389 L-Leucine + 0.00309647 fe3 + 0.00309647 Spermidine + 0.00309647 Cu2+ + 0.154519 L-Phenylalanine + 0.00309647 Mn2+ + 0.00309647 K+ + 0.241799 L-Isoleucine + 0.00309647 Heme + 0.00309647 TPP + 0.184355 L-Proline + 0.0841036 CTP + 0.211073 L-Threonine + 0.00309647 Co2+ + 0.010648 Dianteisoheptadecanoylphosphatidylethanolamine + 0.00309647 NAD + 0.285438 L-Lysine + 0.0250106 Bactoprenyl diphosphate + 0.0160207 dATP + 0.00309647 Siroheme + 0.0160207 dCTP + 0.0908319 UTP + Protein biosynthesis + 0.219088 L-Glutamate + 0.00309647 Riboflavin + 0.00309647 Mg + 0.010648 phosphatidylethanolamine dioctadecanoyl + 0.179456 L-Serine + 0.00309647 Fe2+ + 40.1102 ATP + 0.010648 Dianteisoheptadecanoylphosphatidylglycerol + 0.00309647 FAD + 0.00309647 S-Adenosyl-L-methionine + 0.352233 L-Valine + 0.50987 Glycine + 0.00309647 Zn2+ + 0.0792636 L-Histidine + 0.00309647 GSH + 0.120677 L-Tyrosine + 0.010648 Stearoylcardiolipin (B. subtilis) + 0.0250106 core oligosaccharide lipid A + 0.0160207 TTP + 0.00309647 Cl- + 0.00309647 Putrescine + 0.010648 Diisoheptadecanoylphosphatidylethanolamine + 0.00309647 Calomide => 0.00309647 Cobinamide + 0.00309647 apo-ACP + 40 ADP + 39.9969 Phosphate + 0.0250106 Peptidoglycan polymer (n-1 subunits) + 40 H+ + Biomass + 0.484601 PPi + 0.00309647 Dimethylbenzimidazole

Biomass reaction coreBiomass: 1.8225 NADPH + 0.8977 D-Erythrose4-phosphate + 0.5191 Phosphoenolpyruvate + 3.547 NAD + 41.257 H2O + 3.7478 Acetyl-CoA + 41.257 ATP + 2.8328 Pyruvate + 1.496 3-Phosphoglycerate + 1.7867 Oxaloacetate + 0.0709 D-fructose-6-phosphate + 0.8977 ribose-5-phosphate + 0.129 Glyceraldehyde3-phosphate + 1.0789 2-Oxoglutarate + 0.205 D-glucose-6-phosphate => 3.547 NADH + 1.8225 NADP + 41.257 ADP + 3.7478 CoA + 41.257 Phosphate + 46.6265 H+ + Biomass